Inorganic Ion Transport and Metabolism in Bordetella genomosp 13 AU7206
Subsystem of EMBL GEMs Bordetella genomosp 13 AU7206, a genome-scale metabolic model of Bordetella genomosp 13 AU7206. It holds 42 reactions and 37 genes.
The model file names no subsystems; reactions are grouped by the subsystem or pathway that their identifiers have in BiGG, VMH, KEGG or MetaCyc, so a group may be only a fragment of its pathway.

- Calcium [cytosol] + H+ [periplasm] => H+ [cytosol] + Calcium [periplasm]. Calcium (Ca+2) transport out via proton antiport (periplasm), encoded by WP_086078258.1.
- Calcium [cytosol] + Sodium [periplasm] <=> Sodium [cytosol] + Calcium [periplasm]. Calcium / sodium antiporter (1:1), encoded by WP_042928637.1 or WP_086079925.1.
- H+ [cytosol] + 2 Chloride [periplasm] => 2 Chloride [cytosol] + H+ [periplasm]. Chloride transport out via proton antiport (2:1) (periplasm), no gene assigned.
- ATP [cytosol] + Co2+ [cytosol] + H2O [cytosol] => ADP [cytosol] + H+ [cytosol] + Phosphate [cytosol] + Co2+ [periplasm]. Cobalt (Co+2) ABC transporter (periplasm), encoded by WP_086078992.1.
- Co2+ [cytosol] + H+ [periplasm] => H+ [cytosol] + Co2+ [periplasm]. Cobalt (Co+2) transport out via proton antiport (periplasm), encoded by WP_086081076.1.
- 4 Cu+ + 4 H+ + O2 => 4 Cu2+ + 2 H2O in the periplasm. Cuprous Oxidase (Cu+1) (EC 1.16.3), encoded by WP_086078813.1.
- ATP [cytosol] + Cu2+ [cytosol] + H2O [cytosol] => ADP [cytosol] + H+ [cytosol] + Phosphate [cytosol] + Cu2+ [periplasm]. Copper (Cu+2) ABC transporter (periplasm) (EC 3.6.3.4), encoded by WP_071534985.1 or WP_086078992.1.
- Enterochelin + UDPglucose => H+ + UDP + Enterobactin monoglycosylated in the cytosol. Glycosyl transferase, no gene assigned.
- UDPglucose + Enterobactin monoglycosylated => H+ + UDP + Salmochelin-S4 in the cytosol. Glycosyl transferase, no gene assigned.
- Reduced FMN + Isethionic acid + O2 => FMN + Glycolaldehyde + H+ + H2O + Sulfite in the cytosol. FMNH2-dependent monooxygenase (EC 1.14.14.5), encoded by WP_086078252.1.
- Reduced FMN + Methanesulfonate + O2 => Formaldehyde + FMN + H+ + H2O + Sulfite in the cytosol. FMNH2-dependent monooxygenase (methanesulfonate) (EC 1.14.14.5), encoded by WP_086078252.1.
- Ethanesulfonate + Reduced FMN + O2 => Acetaldehyde + FMN + H+ + H2O + Sulfite in the cytosol. FMNH2-dependent monooxygenase (ethanesulfonate), encoded by WP_086078252.1.
- Butanesulfonate + Reduced FMN + O2 => Butanal + FMN + H+ + H2O + Sulfite in the cytosol. FMNH2-dependent monooxygenase (butanesulfonate) (EC 1.14.14.5), encoded by WP_086078252.1.
- Reduced FMN + O2 + Sulfoacetate => FMN + Glyoxylate + H+ + H2O + Sulfite in the cytosol. FMNH2-dependent monooxygenase (sulfoacetate), encoded by WP_086078252.1.
- ATP [cytosol] + H2O [cytosol] + Fe2+ [periplasm] => ADP [cytosol] + Fe2+ [cytosol] + H+ [cytosol] + Phosphate [cytosol]. Iron (II) transport via ABC system (periplasm), encoded by WP_086077034.1.
- Fe2+ [periplasm] + H+ [periplasm] => Fe2+ [cytosol] + H+ [cytosol]. Iron (II) transport in via proton symport (periplasm), encoded by WP_086078398.1.
- Enterochelin [periplasm] + H+ [periplasm] => H+ [cytosol] + Enterochelin [extracellular space]. Enterochelin transport (secretion periplasm), encoded by WP_086079048.1 or WP_086080361.1.
- 4 Fe2+ + 4 H+ + O2 => 4 Fe3+ + 2 H2O in the periplasm. Ferroxidase (EC 1.16.3.1), encoded by WP_086078813.1.
- ATP [cytosol] + H2O [cytosol] + Fe3+ [periplasm] => ADP [cytosol] + Fe3+ [cytosol] + H+ [cytosol] + Phosphate [cytosol]. Iron (III) transport via ABC system (periplasm to cytoplasm) (EC 3.6.3.30), encoded by WP_086077817.1 and WP_086077818.1 and WP_086079388.1.
- ATP [cytosol] + H2O [cytosol] + Magnesium [periplasm] => ADP [cytosol] + H+ [cytosol] + Magnesium [cytosol] + Phosphate [cytosol]. Magnesium (Mg+2) ABC transporter (ubtake, periplasm) (EC 3.6.3.2), encoded by WP_086080079.1 or WP_086080129.1.
- Mn2+ [cytosol] + H+ [periplasm] => H+ [cytosol] + Mn2+ [periplasm]. Manganese (Mn+2) transport out via proton antiport (periplasm), encoded by WP_086081076.1.
- ATP [cytosol] + H2O [cytosol] + Molybdate [periplasm] => ADP [cytosol] + H+ [cytosol] + Molybdate [cytosol] + Phosphate [cytosol]. Molybdate transport via ABC system (periplasm) (EC 3.6.3.29), encoded by WP_086079470.1 and WP_086079471.1 and WP_086079472.1 and WP_086079473.1.
- Sodium [cytosol] + 2 H+ [periplasm] => 2 H+ [cytosol] + Sodium [periplasm]. Sodium proton antiporter (H:NA is 2) (periplasm), encoded by WP_086079830.1.
- Sodium [cytosol] + H+ [periplasm] => H+ [cytosol] + Sodium [periplasm]. Sodium transport out via proton antiport (cytoplasm to periplasm), encoded by WP_086076925.1 or WP_086077643.1 or WP_086078258.1 or WP_086078632.1.
- Ammonium [periplasm] <=> Ammonium [cytosol]. Ammonia reversible transport (periplasm), encoded by WP_086079252.1 (can also be spontaneous).
- ATP [cytosol] + H2O [cytosol] + Nickel [cytosol] => ADP [cytosol] + H+ [cytosol] + Phosphate [cytosol] + Nickel [periplasm]. Nickle (Ni+2) ABC transporter (periplasm) (EC 3.6.3.24), encoded by WP_086078992.1.
- Nickel [cytosol] + H+ [periplasm] => H+ [cytosol] + Nickel [periplasm]. Nickle (Ni+2) transport out via proton antiport (periplasm), encoded by WP_086081076.1.
- H+ [periplasm] + Nitrite [periplasm] <=> H+ [cytosol] + Nitrite [cytosol]. Nitrite transport in via proton symport, reversible (periplasm), encoded by WP_086081136.1.
- O2 [periplasm] <=> O2 [cytosol]. O2 transport via diffusion (periplasm), spontaneous (no gene).
- ATP [cytosol] + H2O [cytosol] + Phosphate [periplasm] => ADP [cytosol] + H+ [cytosol] + 2 Phosphate [cytosol]. Phosphate transport via ABC system (uptake, periplasm) (EC 3.6.3.27), encoded by WP_086079045.1 and WP_086079046.1 and WP_086079047.1 and WP_086079048.1.
- H+ [periplasm] + Salmochelin-S4 [periplasm] => H+ [cytosol] + Salmochelin-S4 [extracellular space]. Salmochelin S4 transport secretion periplasm, no gene assigned.
- ATP [cytosol] + H2O [cytosol] + Sulfate [periplasm] => ADP [cytosol] + H+ [cytosol] + Phosphate [cytosol] + Sulfate [cytosol]. Sulfate transport via ABC system (periplasm) (EC 3.6.3.25), encoded by WP_086079470.1 and WP_086079471.1 and WP_086079472.1 and WP_086079473.1.
- ATP [cytosol] + H2O [cytosol] + Thiosulfate [periplasm] => ADP [cytosol] + H+ [cytosol] + Phosphate [cytosol] + Thiosulfate [cytosol]. Thiosulfate transport via ABC system (periplasm) (EC 3.6.3.25), encoded by WP_086079470.1 and WP_086079471.1 and WP_086079472.1 and WP_086079473.1.
- ATP [cytosol] + Cadmium [cytosol] + H2O [cytosol] => ADP [cytosol] + H+ [cytosol] + Phosphate [cytosol] + Cadmium [periplasm]. Cadmium (Cd+2) ABC transporter (periplasm) (EC 3.6.3.46), encoded by WP_086078992.1.
- Cadmium [periplasm] => Cadmium [cytosol]. Cadmium (+2) transport in via permease (no H+), no gene assigned.
- Cadmium [cytosol] + H+ [periplasm] => H+ [cytosol] + Cadmium [periplasm]. Cadmium (Cd+2) transport out via proton antiport (periplasm), encoded by WP_086081076.1.
- ATP [cytosol] + H2O [cytosol] + Potassium [periplasm] => ADP [cytosol] + H+ [cytosol] + Potassium [cytosol] + Phosphate [cytosol]. Potassium ABC transporter (periplasm) (EC 3.6.3.12), encoded by WP_086079811.1 and WP_086079812.1 and WP_086079813.1.
- Potassium [cytosol] + H+ [periplasm] => H+ [cytosol] + Potassium [periplasm]. Potassium transport out via proton antiport (periplasm), encoded by WP_086077643.1 or WP_086078258.1 or WP_086078632.1 or WP_086079754.1.
- H+ [periplasm] + Potassium [periplasm] => H+ [cytosol] + Potassium [cytosol]. Potassium transport in via proton symport (periplasm), encoded by WP_086079305.1 or WP_086080523.1 or (WP_086080522.1 and WP_086080523.1).
- ATP [cytosol] + H2O [cytosol] + Zinc [cytosol] => ADP [cytosol] + H+ [cytosol] + Phosphate [cytosol] + Zinc [periplasm]. Zinc (Zn+2) ABC transporter, efflux (periplasm) (EC 3.6.3.5), encoded by WP_086078992.1.
- Zinc [periplasm] => Zinc [cytosol]. Zinc transport in via permease (no H+), no gene assigned.
- Zinc [cytosol] + H+ [periplasm] => H+ [cytosol] + Zinc [periplasm]. Zinc (Zn+2) transport out via proton antiport (periplasm), encoded by WP_086081076.1.